Cardiolipin Biosynthesis CL(12:0/a-13:0/a-13:0/18:0) (SMP0266226)

Organism: Mus musculus
Category: Metabolite Pathway / Metabolic

Description
Cardiolipin (CL) is an important component of the inner mitochondrial membrane where it constitutes about 20% of the total lipid composition. It is essential for the optimal function of numerous enzymes that are involved in mitochondrial energy metabolism (Wikipedia). Cardiolipin biosynthesis occurs mainly in the mitochondria, but there also exists an alternative synthesis route for CDP-diacylglycerol that takes place in the endoplasmic reticulum. This second route may supplement this pathway. All membrane-localized enzymes are coloured dark green in the image. First, dihydroxyacetone phosphate (or glycerone phosphate) from glycolysis is used by the cytosolic enzyme glycerol-3-phosphate dehydrogenase [NAD(+)] to synthesize sn-glycerol 3-phosphate. Second, the mitochondrial outer membrane enzyme glycerol-3-phosphate acyltransferase esterifies an acyl-group to the sn-1 position of sn-glycerol 3-phosphate to form 1-acyl-sn-glycerol 3-phosphate (lysophosphatidic acid or LPA). Third, the enzyme 1-acyl-sn-glycerol-3-phosphate acyltransferase converts LPA into phosphatidic acid (PA or 1,2-diacyl-sn-glycerol 3-phosphate) by esterifying an acyl-group to the sn-2 position of the glycerol backbone. PA is then transferred to the inner mitochondrial membrane to continue cardiolipin synthesis. Fourth, magnesium-dependent phosphatidate cytidylyltransferase catalyzes the conversion of PA into CDP-diacylglycerol. Fifth, CDP-diacylglycerol--glycerol-3-phosphate 3-phosphatidyltransferase synthesizes phosphatidylglycerophosphate (PGP). Sixth, phosphatidylglycerophosphatase and protein-tyrosine phosphatase dephosphorylates PGP to form phosphatidylglycerol (PG). Last, cardiolipin synthase catalyzes the synthesis of cardiolipin by transferring a phosphatidyl group from a second CDP-diacylglycerol to PG. It requires a divalent metal cation cofactor.

Reactions among these elements
1. Dihydroxyacetone phosphate + NADH => Glycerol 3-phosphate + NAD; catalysed by Glycerol-3-phosphate dehydrogenase [NAD(+)], cytoplasmic (Gpd1)
2. Lauroyl-CoA + Glycerol 3-phosphate => Coenzyme A + LysoPA(12:0/0:0); catalysed by Glycerol-3-phosphate acyltransferase (Gpam), glycerol-3-phosphate acyltransferase

Proteins
Glycerol-3-phosphate dehydrogenase [NAD(+)], cytoplasmic (Gpd1, P13707); Glycerol-3-phosphate dehydrogenase [NAD(+)], cytoplasmic (Gpd1, Q5DTS5); 1-Acyl-sn-glycerol-3-phosphate acyltransferase epsilon (Agpat5, Q9D1E8); 1-acyl-sn-glycerol-3-phosphate acyltransferase epsilon (Agpat5, Q8CGN6); Phosphatidate cytidylyltransferase 2 (Cds2, Q99L43); Phosphatidate cytidylyltransferase 2 (Cds2, Q6NSU1); CDP-diacylglycerol--glycerol-3-phosphate 3-phosphatidyltransferase, mitochondrial (Pgs1, Q8BHF7); CDP-diacylglycerol--glycerol-3-phosphate 3-phosphatidyltransferase, mitochondrial (Pgs1, Q8R4R7); Phosphatidylglycerophosphatase and protein-tyrosine phosphatase 1 (Ptpmt1, Q66GT5); Phosphatidylglycerophosphatase and protein-tyrosine phosphatase 1 (Ptpmt1, Q9D622); Glycerol-3-phosphate acyltransferase; Cardiolipin synthase

Genes in the diagram
Gpam, Crls1

Metabolites
Anteisotridecanoyl-CoA; Coenzyme A; Cytidine monophosphate; Cytidine triphosphate; Dihydroxyacetone phosphate; Glycerol 3-phosphate; Hydrogen Ion; Lauroyl-CoA; LysoPA(12:0/0:0); NAD; NADH; PG(16:0/16:0); Phosphate; Pyrophosphate; Water

References
PMID 3027100, PMID 3755721, PMID 3015943, PMID 1721057, PMID 16682971, PMID 16141072